Phenylalanine metabolism in Proteus mirabilis ATCC 29906
Subsystem of AGORA2 Proteus mirabilis ATCC 29906, a genome-scale metabolic model of Proteus mirabilis ATCC 29906, version 2.01. It holds 12 reactions and 20 genes.
Reactions are grouped by the subsystem they have in other AGORA2 strains.

- D-Erythrose 4-phosphate + Water + Phosphoenolpyruvate → 2-Dehydro-3-deoxy-D-arabino-heptonate 7-phosphate + hydrogenphosphate in the cytoplasm. 3-deoxy-D-arabino-heptulosonate 7-phosphate synthetase (EC 4.1.2.15), encoded by (g.2021.peg.96 or g.2021.peg.130 or g.2021.peg.2047) and g.2021.peg.1338.
- 2-Dehydro-3-deoxy-D-arabino-heptonate 7-phosphate → 3-Dehydroquinate + hydrogenphosphate in the cytoplasm. 3-dehydroquinate synthase (EC 4.2.3.4), encoded by g.2021.peg.2516.
- 3-Dehydroquinate → 3-Dehydroshikimate + Water in the cytoplasm. 3-dehydroquinate dehydratase, irreversible (EC 4.2.1.10), encoded by g.2021.peg.1024.
- 3-Dehydroshikimate + proton + Nicotinamide adenine dinucleotide phosphate - reduced ⇌ Nicotinamide adenine dinucleotide phosphate + Shikimate in the cytoplasm. shikimate dehydrogenase (EC 1.1.1.25), encoded by g.2021.peg.2063.
- ATP + Shikimate → ADP + proton + Shikimate 5-phosphate in the cytoplasm. shikimate kinase (EC 2.7.1.71), encoded by 525369.4.1641_3.peg or 525369.4.3166_1.peg.
- Phosphoenolpyruvate + Shikimate 5-phosphate ⇌ 5-O-(1-Carboxyvinyl)-3-phosphoshikimate + hydrogenphosphate in the cytoplasm. 3-phosphoshikimate 1-carboxyvinyltransferase (EC 2.5.1.19), encoded by 525369.4.1507.peg.
- 5-O-(1-Carboxyvinyl)-3-phosphoshikimate → chorismate + hydrogenphosphate in the cytoplasm. chorismate synthase (EC 4.2.3.5), encoded by 525369.4.729_9.peg.
- chorismate → Prephenate in the cytoplasm. chorismate mutase (EC 5.4.99.5), encoded by 525369.4.1619_10_13.peg or 525369.4.1622_10_23.peg.
- L-Arogenate + Oxaloacetate ⇌ L-aspartate + Prephenate in the cytoplasm. L-arogenate:2-oxoglutarate aminotransferase (EC 2.6.1.57), encoded by 525369.4.1458_20.peg or 525369.4.152_21.peg or 525369.4.1566_21.peg or 525369.4.2583_16.peg or 525369.4.302_21.peg or 525369.4.333_19.peg.
- proton + Prephenate → Carbon dioxide + Water + keto-phenylpyruvate in the cytoplasm. prephenate dehydratase (EC 4.2.1.51), encoded by 525369.4.1619_10_13.peg.
- 2-Oxoglutarate + L-phenylalanine ⇌ L-glutamate + keto-phenylpyruvate in the cytoplasm. Phenylalanine Transaminase (EC 2.6.1.1, 2.6.1.42, 2.6.1.5, 2.6.1.57, 2.6.1.58, 2.6.1.9), encoded by 525369.4.1458_20.peg or 525369.4.152_21.peg or 525369.4.1566_21.peg or 525369.4.2583_16.peg or 525369.4.302_21.peg or 525369.4.333_19.peg.
- proton + L-phenylalanine → Carbon dioxide + 2-phenylethanamine in the cytoplasm. L-Phenylalanine Carboxy-Lyase (EC 4.1.1.28, 4.1.1.53), encoded by g.2021.peg.2595.